Pathway: Biosynthesis of nucleotide sugars - Chitiniphilus purpureus
KEGG pathway chic01250
Organism: Chitiniphilus purpureus (Prokaryotes > Bacteria > Betaproteobacteria > Chitiniphilus)
Genes are placed on KEGG's reference pathway by orthology. The organism may not use every step.
Only part of this genome's gene assignments is listed here.
Class: Pathway map

UDP-MurNAc biosynthesis, Fru-6P => UDP-MurNAc (module M00995, complete in this genome)
Step 1: D-Fructose 6-phosphate => D-Glucosamine 6-phosphate. L-Glutamine + D-Fructose 6-phosphate <=> L-Glutamate + D-Glucosamine 6-phosphate (R00768, EC 2.6.1.16). Catalysed by glutamine---fructose-6-phosphate transaminase (isomerizing): glmS (N8I74_04920).
Step 2: D-Glucosamine 6-phosphate => alpha-D-Glucosamine 1-phosphate. alpha-D-Glucosamine 1-phosphate <=> D-Glucosamine 6-phosphate (R02060, EC 5.4.2.10). Catalysed by phosphoglucosamine mutase: glmM (N8I74_16060).
Step 3: alpha-D-Glucosamine 1-phosphate => N-Acetyl-alpha-D-glucosamine 1-phosphate. Acetyl-CoA + alpha-D-Glucosamine 1-phosphate <=> CoA + N-Acetyl-alpha-D-glucosamine 1-phosphate (R05332, EC 2.3.1.157). Catalysed by bifunctional UDP-N-acetylglucosamine pyrophosphorylase / glucosamine-1-phosphate N-acetyltransferase: glmU (N8I74_01865).
Step 4: N-Acetyl-alpha-D-glucosamine 1-phosphate => UDP-N-acetyl-alpha-D-glucosamine. UTP + N-Acetyl-alpha-D-glucosamine 1-phosphate <=> Diphosphate + UDP-N-acetyl-alpha-D-glucosamine (R00416, EC 2.7.7.23). Catalysed by bifunctional UDP-N-acetylglucosamine pyrophosphorylase / glucosamine-1-phosphate N-acetyltransferase: glmU.
Step 5: UDP-N-acetyl-alpha-D-glucosamine => UDP-N-acetyl-3-(1-carboxyvinyl)-D-glucosamine. Phosphoenolpyruvate + UDP-N-acetyl-alpha-D-glucosamine <=> UDP-N-acetyl-3-(1-carboxyvinyl)-D-glucosamine + Orthophosphate (R00660, EC 2.5.1.7). Catalysed by UDP-N-acetylglucosamine 1-carboxyvinyltransferase: murA (N8I74_18280).
Step 6: UDP-N-acetyl-3-(1-carboxyvinyl)-D-glucosamine => UDP-N-acetylmuramate. UDP-N-acetylmuramate + NAD+ <=> UDP-N-acetyl-3-(1-carboxyvinyl)-D-glucosamine + NADH + H+ (R03191, EC 1.3.1.98). Catalysed by UDP-N-acetylmuramate dehydrogenase: murB (N8I74_17435). Alternatively: UDP-N-acetylmuramate + NADP+ <=> UDP-N-acetyl-3-(1-carboxyvinyl)-D-glucosamine + NADPH + H+ (R03192, EC 1.3.1.98). Catalysed by UDP-N-acetylmuramate dehydrogenase: murB.

ADP-LDmanHep biosynthesis, sedoheptulose-7P => ADP-LDmanHep (module M00064, complete in this genome)
Step 1: Sedoheptulose 7-phosphate <=> D-glycero-beta-D-manno-Heptose 7-phosphate (R05645, EC 5.3.1.28). Catalysed by D-sedoheptulose 7-phosphate isomerase: lpcA (N8I74_17640).
Step 2: D-glycero-beta-D-manno-Heptose 7-phosphate => D-glycero-beta-D-manno-Heptose 1,7-bisphosphate. ATP + D-glycero-beta-D-manno-Heptose 7-phosphate <=> ADP + D-glycero-beta-D-manno-Heptose 1,7-bisphosphate (R05646, EC 2.7.1.167). Catalysed by D-glycero-beta-D-manno-heptose-7-phosphate kinase: rfaE1 (N8I74_10370).
Step 3: D-glycero-beta-D-manno-Heptose 1,7-bisphosphate => D-glycero-beta-D-manno-Heptose 1-phosphate. D-glycero-beta-D-manno-Heptose 1,7-bisphosphate + H2O <=> D-glycero-beta-D-manno-Heptose 1-phosphate + Orthophosphate (R05647, EC 3.1.3.82). Catalysed by D-glycero-D-manno-heptose 1,7-bisphosphate phosphatase: N8I74_04590.
Step 4: D-glycero-beta-D-manno-Heptose 1-phosphate => ADP-D-glycero-beta-D-manno-heptose. ATP + D-glycero-beta-D-manno-Heptose 1-phosphate <=> Diphosphate + ADP-D-glycero-beta-D-manno-heptose (R05644, EC 2.7.7.70). Catalysed by D-glycero-beta-D-manno-heptose 1-phosphate adenylyltransferase: rfaE2 (N8I74_07360).
Step 5: ADP-D-glycero-beta-D-manno-heptose <=> ADP-L-glycero-beta-D-manno-heptose (R05176, EC 5.1.3.20). Catalysed by ADP-L-glycero-D-manno-heptose 6-epimerase: rfaD (N8I74_13305).

dTDP-L-Rha biosynthesis, Glc-1P => dTDP-L-Rha (module M00793, complete in this genome)
Step 1: D-Glucose 1-phosphate => dTDP-glucose. dTTP + D-Glucose 1-phosphate <=> Diphosphate + dTDP-glucose (R02328, EC 2.7.7.24). Catalysed by glucose-1-phosphate thymidylyltransferase: rfbA (N8I74_00570).
Step 2: dTDP-glucose => dTDP-4-oxo-6-deoxy-D-glucose. dTDP-glucose <=> dTDP-4-oxo-6-deoxy-D-glucose + H2O (R06513, EC 4.2.1.46). Catalysed by dTDP-glucose 4,6-dehydratase: rfbB (N8I74_00580).
Step 3: dTDP-4-oxo-6-deoxy-D-glucose <=> dTDP-4-dehydro-beta-L-rhamnose (R06514, EC 5.1.3.13). Catalysed by dTDP-4-dehydrorhamnose 3,5-epimerase: rfbC (N8I74_00565).
Step 4: dTDP-4-dehydro-beta-L-rhamnose => dTDP-L-rhamnose. dTDP-L-rhamnose + NADP+ <=> dTDP-4-dehydro-beta-L-rhamnose + NADPH + H+ (R02777, EC 1.1.1.133). Catalysed by dTDP-4-dehydrorhamnose reductase: rfbD (N8I74_00575).

UDP-GalNAcA biosynthesis, UDP-GlcNAc => UDP-GalNAcA (module M01036, complete in this genome)
Step 1: UDP-N-acetyl-alpha-D-glucosamine => UDP-N-acetyl-2-amino-2-deoxy-D-glucuronate. UDP-N-acetyl-alpha-D-glucosamine + 2 NAD+ + H2O <=> UDP-N-acetyl-2-amino-2-deoxy-D-glucuronate + 2 NADH + 2 H+ (R00421, EC 1.1.1.136). Catalysed by UDP-N-acetyl-D-glucosamine/UDP-N-acetyl-D-galactosamine dehydrogenase: N8I74_12475, tviB (N8I74_14330).
Step 2: UDP-N-acetyl-2-amino-2-deoxy-D-glucuronate <=> UDP-N-acetyl-D-galactosaminuronic acid (R08706, EC 5.1.3.45). Catalysed by UDP-N-acetylglucosamine/UDP-N-acetyl-alpha-D-glucosaminouronate 4-epimerase: N8I74_14325.
Step 3: From the substrate of step 1: UDP-N-acetyl-alpha-D-glucosamine <=> UDP-N-acetyl-D-galactosamine (R00418, EC 5.1.3.7). Catalysed by UDP-N-acetylglucosamine/UDP-N-acetyl-alpha-D-glucosaminouronate 4-epimerase: N8I74_14325.
Step 4: UDP-N-acetyl-D-galactosamine => UDP-N-acetyl-D-galactosaminuronic acid. UDP-N-acetyl-D-galactosamine + 2 NAD+ + H2O <=> UDP-N-acetyl-D-galactosaminuronic acid + 2 NADH + 2 H+ (R06894, EC 1.1.1.-). Catalysed by UDP-N-acetyl-D-glucosamine/UDP-N-acetyl-D-galactosamine dehydrogenase: N8I74_12475, tviB.

UDP-Glc biosynthesis, Glc => UDP-Glc (module M00549, complete in this genome)
Step 1: alpha-D-Glucose => alpha-D-Glucose 6-phosphate. Polyphosphate + alpha-D-Glucose <=> Polyphosphate + alpha-D-Glucose 6-phosphate (R02189, EC 2.7.1.63). Catalysed by polyphosphate glucokinase: N8I74_01795.
Step 2: alpha-D-Glucose 6-phosphate => D-Glucose 1-phosphate. D-Glucose 1-phosphate <=> alpha-D-Glucose 6-phosphate (R00959, EC 5.4.2.2). Catalysed by phosphoglucomutase: N8I74_16320; phosphomannomutase / phosphoglucomutase: N8I74_16545.
Step 3: D-Glucose 1-phosphate => UDP-glucose. UTP + D-Glucose 1-phosphate <=> Diphosphate + UDP-glucose (R00289, EC 2.7.7.9). Catalysed by UTP--glucose-1-phosphate uridylyltransferase: galU (N8I74_10195).

UDP-QuiNAc biosynthesis, UDP-GlcNAc => UDP-QuiNAc (module M01009, complete in this genome)
Step 1: UDP-N-acetyl-alpha-D-glucosamine => UDP-2-acetamido-4-dehydro-2,6-dideoxyglucose. UDP-N-acetyl-alpha-D-glucosamine <=> UDP-2-acetamido-4-dehydro-2,6-dideoxyglucose + H2O (R10266, EC 4.2.1.135). Catalysed by UDP-N-acetylglucosamine 4,6-dehydratase: N8I74_14250.
Step 2: UDP-2-acetamido-4-dehydro-2,6-dideoxyglucose => UDP-2-acetamido-2,6-dideoxy-alpha-D-glucose. UDP-2-acetamido-4-dehydro-2,6-dideoxyglucose + NADPH + H+ <=> UDP-2-acetamido-2,6-dideoxy-alpha-D-glucose + NADP+ (R12556, EC 1.1.1.426). Catalysed by UDP-N-acetyl-alpha-D-quinovosamine dehydrogenase: N8I74_14265. Alternatively: UDP-2-acetamido-4-dehydro-2,6-dideoxyglucose + NADH + H+ <=> UDP-2-acetamido-2,6-dideoxy-alpha-D-glucose + NAD+ (R12760, EC 1.1.1.426). Catalysed by UDP-N-acetyl-alpha-D-quinovosamine dehydrogenase: N8I74_14265.

GDP-Man biosynthesis, Fru-6P => GDP-Man (module M01000, complete in this genome)
Step 1: D-Fructose 6-phosphate <=> D-Mannose 6-phosphate. D-Mannose 6-phosphate <=> D-Fructose 6-phosphate (R00772, EC 5.3.1.8). Catalysed by mannose-1-phosphate guanylyltransferase / mannose-6-phosphate isomerase: N8I74_00905.
Step 2: D-Mannose 6-phosphate <=> D-Mannose 1-phosphate (R01818, EC 5.4.2.8). Catalysed by phosphomannomutase: N8I74_00900, N8I74_04570; phosphomannomutase / phosphoglucomutase: N8I74_16545.
Step 3: D-Mannose 1-phosphate => GDP-mannose. GTP + D-Mannose 1-phosphate <=> Diphosphate + GDP-mannose (R00885, EC 2.7.7.13). Catalysed by mannose-1-phosphate guanylyltransferase / mannose-6-phosphate isomerase: N8I74_00905.

CMP-KDO biosynthesis, ribulose-5P => CMP-KDO (module M00063, complete in this genome)
Step 1: D-Ribulose 5-phosphate => D-Arabinose 5-phosphate. Reaction R01530.
Step 2: D-Arabinose 5-phosphate => 3-Deoxy-D-manno-octulosonate 8-phosphate. 3-Deoxy-D-manno-octulosonate 8-phosphate + Orthophosphate <=> Phosphoenolpyruvate + D-Arabinose 5-phosphate + H2O (R03254, EC 2.5.1.55). Catalysed by 2-dehydro-3-deoxyphosphooctonate aldolase (KDO 8-P synthase): kdsA (N8I74_13275).
Step 3: 3-Deoxy-D-manno-octulosonate 8-phosphate => 3-Deoxy-D-manno-octulosonate. Reaction R03350.
Step 4: 3-Deoxy-D-manno-octulosonate => CMP-3-deoxy-D-manno-octulosonate. CTP + 3-Deoxy-D-manno-octulosonate <=> Diphosphate + CMP-3-deoxy-D-manno-octulosonate (R03351, EC 2.7.7.38). Catalysed by 3-deoxy-manno-octulosonate cytidylyltransferase (CMP-KDO synthetase): kdsB (N8I74_15625).

GDP-L-Fuc biosynthesis, GDP-Man => GDP-L-Fuc (module M01016, complete in this genome)
Step 1: GDP-mannose => GDP-4-dehydro-6-deoxy-D-mannose. GDP-mannose <=> GDP-4-dehydro-6-deoxy-D-mannose + H2O (R00888, EC 4.2.1.47). Catalysed by GDPmannose 4,6-dehydratase: gmd (N8I74_00955).
Step 2: GDP-4-dehydro-6-deoxy-D-mannose => GDP-L-fucose. GDP-L-fucose + NADP+ <=> GDP-4-dehydro-6-deoxy-D-mannose + NADPH + H+ (R05692, EC 1.1.1.271). Catalysed by GDP-L-fucose synthase: N8I74_00960.

UDP-GlcA/GalA biosynthesis, UDP-Glc => UDP-GlcA => UDP-GalA (module M00999, complete in this genome)
Step 1: UDP-glucose => UDP-glucuronate. UDP-glucose + H2O + 2 NAD+ <=> UDP-glucuronate + 2 NADH + 2 H+ (R00286, EC 1.1.1.22). Catalysed by UDPglucose 6-dehydrogenase: N8I74_10365.
Step 2: UDP-glucuronate <=> UDP-D-galacturonate (R01385, EC 5.1.3.6). Catalysed by UDP-glucuronate 4-epimerase: N8I74_00735.

UDP-ManNAcA biosynthesis, UDP-GlcNAc => UDP-ManNAcA (module M01014, complete in this genome)
Step 1: UDP-N-acetyl-alpha-D-glucosamine <=> UDP-N-acetyl-D-mannosamine (R00420, EC 5.1.3.14). Catalysed by UDP-N-acetylglucosamine 2-epimerase (non-hydrolysing): wecB (N8I74_15035), wecB (N8I74_15705).
Step 2: UDP-N-acetyl-D-mannosamine => UDP-N-acetyl-D-mannosaminouronate. UDP-N-acetyl-D-mannosamine + 2 NAD+ + H2O <=> UDP-N-acetyl-D-mannosaminouronate + 2 NADH + 2 H+ (R03317, EC 1.1.1.336). Catalysed by UDP-N-acetyl-D-mannosaminuronic acid dehydrogenase: wecC (N8I74_15030).

CMP-Pse5Ac7Ac biosynthesis, UDP-GlcNAc => CMP-Pse5Ac7Ac (module M01007, partly present)
Step 1: UDP-N-acetyl-alpha-D-glucosamine => UDP-2-acetamido-2,6-dideoxy-beta-L-arabino-hexos-4-ulose. UDP-N-acetyl-alpha-D-glucosamine <=> UDP-2-acetamido-2,6-dideoxy-beta-L-arabino-hexos-4-ulose + H2O (R09697, EC 4.2.1.115). Catalysed by UDP-N-acetylglucosamine 4,6-dehydratase: pseB (N8I74_00635).
Step 2: UDP-2-acetamido-2,6-dideoxy-beta-L-arabino-hexos-4-ulose => UDP-4-amino-4,6-dideoxy-N-acetyl-beta-L-altrosamine. Reaction R09825.
Step 3: UDP-4-amino-4,6-dideoxy-N-acetyl-beta-L-altrosamine => UDP-2,4-bis(acetamido)-2,4,6-trideoxy-beta-L-altropyranose. UDP-4-amino-4,6-dideoxy-N-acetyl-beta-L-altrosamine + Acetyl-CoA <=> UDP-2,4-bis(acetamido)-2,4,6-trideoxy-beta-L-altropyranose + CoA (R09842, EC 2.3.1.202). Catalysed by UDP-4-amino-4,6-dideoxy-N-acetyl-beta-L-altrosamine N-acetyltransferase: pseH (N8I74_00615).
Step 4: UDP-2,4-bis(acetamido)-2,4,6-trideoxy-beta-L-altropyranose => 2,4-Bis(acetamido)-2,4,6-trideoxy-beta-L-altropyranose. Reaction R09834.
Step 5: 2,4-Bis(acetamido)-2,4,6-trideoxy-beta-L-altropyranose => Pseudaminic acid. 2,4-Bis(acetamido)-2,4,6-trideoxy-beta-L-altropyranose + Phosphoenolpyruvate + H2O <=> Pseudaminic acid + Orthophosphate (R09841, EC 2.5.1.97). Catalysed by pseudaminic acid synthase: pseI (N8I74_00610).
Step 6: Pseudaminic acid => CMP-pseudaminic acid. Pseudaminic acid + CTP <=> CMP-pseudaminic acid + Diphosphate (R09843, EC 2.7.7.81). Catalysed by pseudaminic acid cytidylyltransferase: pseF (N8I74_00625).

GDP-DDmanHep biosynthesis, sedoheptulose-7P => GDP-DDmanHep (module M01028, partly present)
Step 1: Sedoheptulose 7-phosphate <=> D-glycero-alpha-D-manno-Heptose 7-phosphate (R09769, EC 5.3.1.28). Catalysed by D-sedoheptulose 7-phosphate isomerase: lpcA.
Step 2: D-glycero-alpha-D-manno-Heptose 7-phosphate => D-glycero-alpha-D-manno-Heptose 1,7-bisphosphate. Reaction R09770.
Step 3: D-glycero-alpha-D-manno-Heptose 1,7-bisphosphate => D-glycero-alpha-D-manno-Heptose 1-phosphate. D-glycero-alpha-D-manno-Heptose 1,7-bisphosphate + H2O <=> D-glycero-alpha-D-manno-Heptose 1-phosphate + Orthophosphate (R09771, EC 3.1.3.83). Catalysed by D-glycero-D-manno-heptose 1,7-bisphosphate phosphatase: N8I74_04590.
Step 4: D-glycero-alpha-D-manno-Heptose 1-phosphate => GDP-D-glycero-alpha-D-manno-heptose. Reaction R09772.

Further reactions
  CDP-4-dehydro-6-deoxy-D-glucose => CDP-4-dehydro-3,6-dideoxy-D-glucose. CDP-4-dehydro-3,6-dideoxy-D-glucose + NAD+ + H2O <=> CDP-4-dehydro-6-deoxy-D-glucose + NADH + H+ (R03391, EC 1.17.1.1). Catalysed by CDP-4-dehydro-6-deoxyglucose reductase, E3: N8I74_07135.
  CDP-4-dehydro-6-deoxy-D-glucose => CDP-4-dehydro-3,6-dideoxy-D-glucose. CDP-4-dehydro-3,6-dideoxy-D-glucose + NADP+ + H2O <=> CDP-4-dehydro-6-deoxy-D-glucose + NADPH + H+ (R03392, EC 1.17.1.1). Catalysed by CDP-4-dehydro-6-deoxyglucose reductase, E3: N8I74_07135.
  dTDP-4-oxo-6-deoxy-D-glucose => dTDP-4-amino-4,6-dideoxy-D-glucose. dTDP-4-amino-4,6-dideoxy-D-glucose + 2-Oxoglutarate <=> dTDP-4-oxo-6-deoxy-D-glucose + L-Glutamate (R02773, EC 2.6.1.33). Catalysed by dTDP-4-amino-4,6-dideoxy-D-glucose transaminase: vioA (N8I74_14320).
  N-Acetylmuramic acid alpha-1-phosphate => UDP-N-acetylmuramate. N-Acetylmuramic acid alpha-1-phosphate + UTP <=> UDP-N-acetylmuramate + Diphosphate (R11025, EC 2.7.7.99). Catalysed by N-acetyl-alpha-D-muramate 1-phosphate uridylyltransferase: N8I74_17180.
  UDP-glucose <=> UDP-alpha-D-galactose (R00291, EC 5.1.3.2). Catalysed by UDP-glucose 4-epimerase: galE (N8I74_17795).
  D-Glucose 1-phosphate => ADP-glucose. ATP + D-Glucose 1-phosphate <=> Diphosphate + ADP-glucose (R00948, EC 2.7.7.27). Catalysed by glucose-1-phosphate adenylyltransferase: glgC (N8I74_16315).
  alpha-D-Glucose 6-phosphate <=> D-Fructose 6-phosphate (R13199, EC 5.3.1.9). Catalysed by glucose-6-phosphate isomerase: pgi (N8I74_15275).
  D-Fructose => D-Fructose 6-phosphate. ATP + D-Fructose <=> ADP + D-Fructose 6-phosphate (R00760, EC 2.7.1.4). Catalysed by fructokinase: N8I74_17685.

Modules complete in this genome
  CMP-KDO biosynthesis, ribulose-5P => CMP-KDO (M00063)
  ADP-LDmanHep biosynthesis, sedoheptulose-7P => ADP-LDmanHep (M00064)
  UDP-Glc biosynthesis, Glc => UDP-Glc (M00549)
  dTDP-L-Rha biosynthesis, Glc-1P => dTDP-L-Rha (M00793)
  UDP-GlcNAc biosynthesis, prokaryotes, Fru-6P => UDP-GlcNAc (M00909)
  UDP-MurNAc biosynthesis, Fru-6P => UDP-MurNAc (M00995)
  GDP-L-Fuc biosynthesis, GDP-Man => GDP-L-Fuc (M01016)
  UDP-GalNAcA biosynthesis, UDP-GlcNAc => UDP-GalNAcA (M01036)
  UDP-GlcA/GalA biosynthesis, UDP-Glc => UDP-GlcA => UDP-GalA (M00999)
  UDP-QuiNAc biosynthesis, UDP-GlcNAc => UDP-QuiNAc (M01009)
  UDP-ManNAcA biosynthesis, UDP-GlcNAc => UDP-ManNAcA (M01014)
  UDP-MurNAc biosynthesis, anhMurNAc => UDP-MurNAc (M00996)
  GDP-Man biosynthesis, Fru-6P => GDP-Man (M01000)
